Pathway: Sulfur cycle - Luteibacter aegosomatissinici
KEGG pathway laeo01320
Organism: Luteibacter aegosomatissinici (Prokaryotes > Bacteria > other Gammaproteobacteria > Luteibacter)
Projected from a reference pathway through KEGG orthologs, so not all of it need apply to this organism.
Only part of this genome's gene assignments is listed here.
Class: Pathway map

[Reactions]
  Sulfate => Adenylyl sulfate. ATP + Sulfate <=> Diphosphate + Adenylyl sulfate (R00529, EC 2.7.7.4). Catalysed by bifunctional enzyme CysN/CysC: cysC (L2Y97_19650); sulfate adenylyltransferase subunit 2: cysD (L2Y97_19645).
  Adenylyl sulfate => 3'-Phosphoadenylyl sulfate. ATP + Adenylyl sulfate <=> ADP + 3'-Phosphoadenylyl sulfate (R00509, EC 2.7.1.25). Catalysed by bifunctional enzyme CysN/CysC: cysC.
